One subsystem of Olsenella_uli_DSM_7084_SEED_model (Waschina/gapseqEval), a genome-scale metabolic model of Olsenella uli DSM 7084: 6 reactions and 1 gene.
The model file names no subsystems; reactions are grouped by the subsystem or pathway that their identifiers have in BiGG, VMH, KEGG or MetaCyc, so a group may be only a fragment of its pathway.

1. hydroxycinnamoyl CoA anthocyanidin 3 5 diglucoside 5 O glucoside 6 O hydroxycinnamoyltransferase, EC 2.3.1.153
   4-Coumaroyl-CoA + Pelargonin ⇌ CoA + Pelargonidin 3-O-beta-D-glucoside 5-O-(6-coumaroyl-beta-D-glucoside)  (cytosol_0)
   Genes: fig|633147.4.peg.1581

2. hydroxycinnamoyl CoA anthocyanidin 3 5 diglucoside 5 O glucoside 6 O hydroxycinnamoyltransferase, EC 2.3.1.153
   Caffeoyl-CoA + Cyanin ⇌ CoA + Cyanidin 3-glucoside 5-caffeoylglucoside  (cytosol_0)
   Genes: fig|633147.4.peg.1581

3. hydroxycinnamoyl CoA anthocyanidin 3 5 diglucoside 5 O glucoside 6 O hydroxycinnamoyltransferase, EC 2.3.1.153
   Caffeoyl-CoA + Delphin ⇌ CoA + Delphinidin 3-glucoside 5-caffoyl-glucoside  (cytosol_0)
   Genes: fig|633147.4.peg.1581

4. hydroxycinnamoyl CoA anthocyanidin 3 5 diglucoside 5 O glucoside 6 O hydroxycinnamoyltransferase, EC 2.3.1.153
   4-Coumaroyl-CoA + Delphin ⇌ CoA + Delphinidin 3-O-beta-D-glucoside 5-O-(6-coumaroyl-beta-D-glucoside)  (cytosol_0)
   Genes: fig|633147.4.peg.1581

5. hydroxycinnamoyl CoA anthocyanidin 3 5 diglucoside 5 O glucoside 6 O hydroxycinnamoyltransferase, EC 2.3.1.153
   Caffeoyl-CoA + Pelargonin ⇌ CoA + Pelargonidin 3-glucoside 5-caffeoylglucoside  (cytosol_0)
   Genes: fig|633147.4.peg.1581

6. hydroxycinnamoyl CoA anthocyanidin 3 5 diglucoside 5 O glucoside 6 O hydroxycinnamoyltransferase, EC 2.3.1.153
   4-Coumaroyl-CoA + Cyanin ⇌ CoA + Cyanidin 3-O-beta-D-glucoside 5-O-(6-coumaroyl-beta-D-glucoside)  (cytosol_0)
   Genes: fig|633147.4.peg.1581

Subsystem: Anthocyanin biosynthesis